AGORA2 Blautia torques ERR1022291: Pentose and glucuronate interconversions
Organism: Blautia torques ERR1022291
6 reactions and 7 genes.

reaction | equation | compartment | EC | gene rule | PMID
ABTOXy: L-arabinitol:NADP oxidoreductase | L-arabinitol + NADP+ ⇌ L-arabinose + H+ + NADPH | cytosol | 1.1.1.21 | ERR1022291.contigs.RAST.CDS.1637 | -
ARAI: L-arabinose isomerase | L-arabinose ⇌ L-Ribulose | cytosol | 5.3.1.4 | ERR1022291.contigs.RAST.CDS.3197 or ERR1022291.contigs.RAST.CDS.772 | -
LCARRy: Lacaldehyde reductase (R-propane-1,2-diol forming), NADPH | H+ + (R)-lactaldehyde + NADPH ⇌ (R)-propane-1,2-diol + NADP+ | cytosol | 1.1.1.21 | ERR1022291.contigs.RAST.CDS.1975 | -
RBP4E: L-ribulose-phosphate 4-epimerase | L-Ribulose 5-phosphate ⇌ D-xylulose 5-phosphate(2-) | cytosol | 5.1.3.4 | ERR1022291.contigs.RAST.CDS.771 | -
RMK2: Rhamnulokinase | ATP + L-xylulose ⇌ ADP + H+ + L-Xylulose 1-phosphate | cytosol | 2.7.1.5 | ERR1022291.contigs.RAST.CDS.284 or ERR1022291.contigs.RAST.CDS.2007 | -
XYLI1: xylose isomerase | aldehydo-D-xylose ⇌ D-xylulose | cytosol | 5.3.1.5 | - | -

Genes: ERR1022291.contigs.RAST.CDS.1637, ERR1022291.contigs.RAST.CDS.3197, ERR1022291.contigs.RAST.CDS.772, ERR1022291.contigs.RAST.CDS.1975, ERR1022291.contigs.RAST.CDS.771, ERR1022291.contigs.RAST.CDS.284, ERR1022291.contigs.RAST.CDS.2007